Plant polysaccharide degradation in Limosilactobacillus reuteri CF48-3A
Subsystem of Lactobacillus_reuteri_CF48_3A_ (opencobra/cobratoolbox), a genome-scale metabolic model of Limosilactobacillus reuteri CF48-3A. It holds 5 reactions and 2 genes.

- H2O + mannotriose (beta-1,4) <=> D-Galactose + Melibiose in the cytosol. Alpha-galactosidase (EC 3.2.1.22), encoded by 525341.3.peg.1620.
- H2O + Stachyose <=> D-Galactose + Raffinose in the cytosol. a-galactosidase (stachyose), encoded by 525341.3.peg.1620.
- H2O + Raffinose => D-Galactose + Sucrose in the cytosol. Raffinose galactohydrolase (EC 3.2.1, 3.2.1.22), encoded by 525341.3.peg.1620.
- H2O + Sucrose => D-glucose + D-Fructose in the cytosol. sucrose hydrolyzing enzyme (EC 2.4.1.10, 2.4.1.4, 2.4.1.9), encoded by 525341.3.peg.286.
- H2O + Melibiose => D-glucose + D-Galactose in the cytosol. a-galactosidase (melibiose) (EC 3.2.1.22), encoded by 525341.3.peg.1620.